One subsystem of Serinicoccus-marinus (paromita98/RECONSTRUCTION-OF-GENOME-SCALE-METABOLIC-MODEL), a genome-scale metabolic model of Serinicoccus marinus: 30 reactions and 17 genes.

reaction | equation | compartment | EC | gene rule | PMID
hydrogen-peroxide:hydrogen-peroxide oxidoreductase | 2 H2O2 => 2 H2O + O2 | cytosol | 1.11.1.6, 1.11.1.21 | NZ_CP043808_1_1911311_1912537 or NZ_CP043808_1_2689744_2688962 or NZ_CP043808_1_3347200_3349179 | -
2,5-dioxopentanoate:NADP+ 5-oxidoreductase | H2O + NADP + 2,5-Dioxopentanoate <=> 2 H+ + 2-Oxoglutarate + NADPH | cytosol | 1.2.1.26 | NZ_CP043808_1_1073696_1075090 or NZ_CP043808_1_1169361_1170830 or NZ_CP043808_1_118565_117198 or NZ_CP043808_1_1233613_1234986 or NZ_CP043808_1_1243230_1244666 | -
methanol:hydrogen-peroxide oxidoreductase | H2O2 + Methanol => 2 H2O + Formaldehyde | cytosol | 1.11.1.6, 1.11.1.21 | NZ_CP043808_1_1911311_1912537 or NZ_CP043808_1_2689744_2688962 or NZ_CP043808_1_3347200_3349179 | -
Acetaldehyde:NAD+ oxidoreductase | H2O + NAD + Acetaldehyde => 2 H+ + NADH + Acetate | cytosol | 1.2.1.5 | NZ_CP043808_1_1169361_1170830 or NZ_CP043808_1_118565_117186 or NZ_CP043808_1_1243230_1244666 | -
Acetate:CoA ligase (AMP-forming) | ATP + CoA + Acetate => PPi + H+ + AMP + Acetyl-CoA | cytosol | 6.2.1.1 | NZ_CP043808_1_2086134_2084263 or NZ_CP043808_1_3177693_3175987 | -
ATP:acetate adenylyltransferase | ATP + Acetate => PPi + Acetyl adenylate | cytosol | 6.2.1.1 | NZ_CP043808_1_2086134_2084263 or NZ_CP043808_1_3177693_3175987 | -
acetyl adenylate:CoA acetyltransferase | CoA + Acetyl adenylate => H+ + AMP + Acetyl-CoA | cytosol | 6.2.1.1 | NZ_CP043808_1_2086134_2084263 or NZ_CP043808_1_3177693_3175987 | -
3-aminopropanal:NAD+ oxidoreductase | 2 H+ + NADH + beta-Alanine <=> H2O + NAD + 3-Aminopropanal | cytosol | 1.2.1.5 | NZ_CP043808_1_1169361_1170830 or NZ_CP043808_1_118565_117186 or NZ_CP043808_1_1243230_1244666 | -
D-Glyceraldehyde:NAD+ oxidoreductase | H2O + NAD + D-Glyceraldehyde => 2 H+ + NADH + Glycerate | cytosol | 1.2.1.3, 1.1.1.70 | NZ_CP043808_1_1169361_1170830 or NZ_CP043808_1_118565_117198 or NZ_CP043808_1_1243230_1244666 | -
4-Aminobutyraldehyde:NAD+ oxidoreductase | H2O + NADP + 4-Aminobutanal => 2 H+ + NADPH + GABA | cytosol | 1.2.1.3, 1.1.1.70 | NZ_CP043808_1_1169361_1170830 or NZ_CP043808_1_118565_117198 or NZ_CP043808_1_1243230_1244666 | -
4-aminobutanal:NAD+ 1-oxidoreductase | H2O + NAD + 4-Aminobutanal => 2 H+ + NADH + GABA | cytosol | 1.2.1.3, 1.1.1.70 | NZ_CP043808_1_1169361_1170830 or NZ_CP043808_1_118565_117198 or NZ_CP043808_1_1243230_1244666 | -
Hydorogen-peroxide:hydrogen-peroxide oxidoreductase | 3 O2 + 2 3-Hydroxyanthranilate => 3 H2O2 + Cinnavalininate | cytosol | 1.11.1.6 | NZ_CP043808_1_1911311_1912537 or NZ_CP043808_1_3347200_3349185 | -
Indole-3-acetaldehyde:NAD+ oxidoreductase | H2O + NAD + Indoleacetaldehyde <=> 2 H+ + NADH + Indoleacetate | cytosol | 1.2.1.3, 1.1.1.70 | NZ_CP043808_1_1169361_1170830 or NZ_CP043808_1_118565_117198 or NZ_CP043808_1_1243230_1244666 | -
2-Propyn-1-al:NAD+ oxidoreductase | H2O + NAD + 2-Propyn-1-al <=> 2 H+ + NADH + Propynoate | cytosol | 1.2.1.3, 1.1.1.70 | NZ_CP043808_1_1169361_1170830 or NZ_CP043808_1_118565_117198 or NZ_CP043808_1_1243230_1244666 | -
D-Glucuronolactone:NAD+ oxidoreductase | 2 H2O + NAD + Glucurone => 3 H+ + NADH + D-Glucarate | cytosol | 1.2.1.3, 1.1.1.70 | NZ_CP043808_1_1169361_1170830 or NZ_CP043808_1_118565_117198 or NZ_CP043808_1_1243230_1244666 | -
4-Trimethylammoniobutanal:NAD+ 1-oxidoreductase | H2O + NAD + 4-Trimethylammoniobutanal <=> 2 H+ + NADH + gamma-butyrobetaine | cytosol | 1.2.1.47 | NZ_CP043808_1_1169352_1170788 or NZ_CP043808_1_118565_117186 or NZ_CP043808_1_1233613_1234986 or NZ_CP043808_1_1243239_1244684 | -
3,4-Dihydroxyphenylacetaldehyde:NAD+ oxidoreductase | H2O + NAD + Protocatechuatealdehyde <=> 2 H+ + NADH + Homoprotocatechuate | cytosol | 1.2.1.5 | NZ_CP043808_1_1169361_1170830 or NZ_CP043808_1_118433_117195 or NZ_CP043808_1_1233808_1234938 or NZ_CP043808_1_1243218_1244645 | -
(S)-Methylmalonate semialdehyde:NAD+ oxidoreductase | H2O + NAD + 3-Oxo-2-methylpropanoate <=> 2 H+ + NADH + Methylmalonate | cytosol | 1.2.1.3, 1.1.1.70 | NZ_CP043808_1_1169361_1170830 or NZ_CP043808_1_118565_117198 or NZ_CP043808_1_1243230_1244666 | -
Imidazole acetaldehyde:NAD+ oxidoreductase | H2O + NAD + Imidazole acetaldehyde <=> 2 H+ + NADH + 4-Imidazoleacetate | cytosol | 1.2.1.3, 1.1.1.70 | NZ_CP043808_1_1169361_1170830 or NZ_CP043808_1_118565_117198 or NZ_CP043808_1_1243230_1244666 | -
3alpha,7alpha-Dihydroxy-5beta-cholestan-26-al:NAD+ oxidoreductase | H2O + NAD + 3alpha,7alpha-Dihydroxy-5beta-cholestan-26-al <=> 2 H+ + NADH + 3alpha,7alpha-Dihydroxy-5beta-cholestanate | cytosol | 1.2.1.3, 1.1.1.70 | NZ_CP043808_1_1169361_1170830 or NZ_CP043808_1_118565_117198 or NZ_CP043808_1_1243230_1244666 | -
3,4-Dihydroxymandelaldehyde:NAD+ oxidoreductase | H2O + NAD + 3,4-Dihydroxymandelaldehyde <=> 2 H+ + NADH + Dihydroxymandelic acid | cytosol | 1.2.1.5 | NZ_CP043808_1_1169361_1170830 or NZ_CP043808_1_118565_117186 or NZ_CP043808_1_1243230_1244666 | -
3-Methoxy-4-hydroxyphenylglycolaldehyde:NAD+ oxidoreductase | H2O + NAD + 3-Methoxy-4-hydroxyphenylglycolaldehyde <=> 2 H+ + NADH + Vanillylmandelic acid | cytosol | 1.2.1.5 | NZ_CP043808_1_1169361_1170830 or NZ_CP043808_1_118565_117186 or NZ_CP043808_1_1243230_1244666 | -
5-Hydroxyindoleacetaldehyde:NAD+ oxidoreductase | H2O + NAD + 5-Hydroxyindoleacetaldehyde <=> 2 H+ + NADH + 5-Hydroxyindoleacetate | cytosol | 1.2.1.3, 1.1.1.70 | NZ_CP043808_1_1169361_1170830 or NZ_CP043808_1_118565_117198 or NZ_CP043808_1_1243230_1244666 | -
N4-Acetylaminobutanal:NAD+ oxidoreductase | H2O + NAD + N4-Acetylaminobutanal <=> 2 H+ + NADH + 4-Acetamidobutanoate | cytosol | 1.2.1.3, 1.1.1.70 | NZ_CP043808_1_1169361_1170830 or NZ_CP043808_1_118565_117198 or NZ_CP043808_1_1243230_1244666 | -
Chloroacetaldehyde:NAD+ oxidoreductase | H2O + NAD + 2-Chloroethanal <=> 2 H+ + NADH + Chloroacetic acid | cytosol | 1.2.1.3, 1.1.1.70 | NZ_CP043808_1_1169361_1170830 or NZ_CP043808_1_118565_117198 or NZ_CP043808_1_1243230_1244666 | -
Aldehyde:NAD+ oxidoreductase | H2O + NAD + Perillaldehyde <=> 2 H+ + NADH + Perillic acid | cytosol | 1.2.1.3, 1.1.1.70 | NZ_CP043808_1_1169361_1170830 or NZ_CP043808_1_118565_117198 or NZ_CP043808_1_1243230_1244666 | -
1-octanal dehydrogenase (NAD+) | H2O + NAD + octanal <=> 2 H+ + NADH + octanoate | cytosol | 1.2.1.3, 1.1.1.70 | NZ_CP043808_1_1169361_1170830 or NZ_CP043808_1_118565_117198 or NZ_CP043808_1_1243230_1244666 | -
fatty aldehyde dehydrogenase | H2O + NAD + 1-Octanal <=> 2 H+ + NADH + octanoate | cytosol | 1.2.1.3, 1.1.1.70 | NZ_CP043808_1_1169361_1170830 or NZ_CP043808_1_118565_117198 or NZ_CP043808_1_1243230_1244666 | -
Hydorogen-peroxide:hydrogen-peroxide oxidoreductase | 4 O2 + 2 3-Hydroxyanthranilate => 2 H+ + 2 H2O2 + 2 O2- + Cinnavalininate | cytosol | 1.11.1.6, 1.11.1.21 | NZ_CP043808_1_1911311_1912537 or NZ_CP043808_1_2689744_2688962 or NZ_CP043808_1_3347200_3349179 | -
3-Butyn-1-al:NAD+ oxidoreductase | H2O + NAD + 3-Butyn-1-al <=> 2 H+ + NADH + 3-Butynoate | cytosol | 1.2.1.3, 1.1.1.70 | NZ_CP043808_1_1169361_1170830 or NZ_CP043808_1_118565_117198 or NZ_CP043808_1_1243230_1244666 | -

Subsystem: ethanol degradation IV